Peptidoglycan biosynthesis in an organism or community that the file does not name
Subsystem of Bacteroidota (hariszaf/metabolic_toy_model), a genome-scale metabolic model of an organism or community that the file does not name. It holds 6 reactions and 6 genes.
The model file names no subsystems; reactions are grouped by the subsystem or pathway that their identifiers have in BiGG, VMH, KEGG or MetaCyc, so a group may be only a fragment of its pathway.

- ATP + Ala-Ala + UDP-N-acetylmuramoyl-L-alanyl-gamma-D-glutamyl-L-lysine → ADP + Phosphate + H+ + UDPMurAc(oyl-L-Ala-D-gamma-Glu-L-Lys-D-Ala-D-Ala) in the cytosol. UDP-N-acetylmuramoyl-L-alanyl-D-glutamyl-L-lysine:alanyl-D-alanine (EC 6.3.2.10), encoded by ENSB:6MXX0ihKVA2gu3R or ENSB:VH_UZHQt3LL6C-b.
- Undecaprenylphosphate + UDPMurAc(oyl-L-Ala-D-gamma-Glu-L-Lys-D-Ala-D-Ala) ⇌ UMP + MurAc(oyl-L-Ala-D-gamma-Glu-L-Lys-D-Ala-D-Ala)-diphospho- undecaprenol in the cytosol. UDPMurAc(oyl-L-Ala-D-gamma-Glu-L-Lys-D-Ala-D-Ala):undecaprenyl-phosphate phospho-N-acetylmuramoyl-pentapeptide-transferase (EC 2.7.8.13), encoded by ENSB:QnD0W34NaxSd3WK.
- Undecaprenylphosphate + UDP-N-acetylmuramoyl-L-alanyl-D-glutamyl-6-carboxy-L-lysyl-D-alanyl- D-alanine ⇌ UMP + Undecaprenyl-diphospho-N-acetylmuramoyl-L-alanyl-D-glutamyl-meso-2-6-diaminopimeloyl-D-alanyl-D-alanine in the cytosol. UDP-N-acetylmuramoyl-L-alanyl-gamma-D-glutamyl-meso-2,6-diaminopimeloyl-D-alanyl-D-alanine:undecaprenyl-phosphate phospho-N-acetylmuramoyl-pentapeptide-transferase (EC 2.7.8.13), encoded by ENSB:QnD0W34NaxSd3WK.
- UDP-N-acetylglucosamine + Undecaprenyl-diphospho-N-acetylmuramoyl-L-alanyl-D-glutamyl-meso-2-6-diaminopimeloyl-D-alanyl-D-alanine ⇌ UDP + Undecaprenyl-diphospho-N-acetylmuramoyl--N-acetylglucosamine-L-ala-D-glu-meso-2-6-diaminopimeloyl-D-ala-D-ala in the cytosol. UDP-N-acetyl-D-glucosamine:undecaprenyl-diphospho-N-acetylmuramoyl-L-alanyl-gamma-D-glutamyl-meso-2,6-diaminopimeloyl-D-alanyl-D-alanine 4-beta-N-acetylglucosaminlytransferase (EC 2.4.1.227), encoded by ENSB:G4zDy0CbyjVLLds or ENSB:T3QA5lZ3_a3V63N.
- UDP-N-acetylglucosamine + MurAc(oyl-L-Ala-D-gamma-Glu-L-Lys-D-Ala-D-Ala)-diphospho- undecaprenol ⇌ UDP + Undecaprenyl-diphospho-N-acetylmuramoyl-(N-acetylglucosamine)-L-alanyl-gamma-D-glutamyl-L-lysyl-D-alanyl-D-alanine in the cytosol. UDP-N-acetyl-D-glucosamine:N-acetyl-alpha-D-muramyl(oyl-L-Ala-gamma-D-Glu-L-Lys-D-Ala-D-Ala)-diphosphoundecaprenol 4-beta-N-acetylglucosaminlytransferase (EC 2.4.1.227), encoded by ENSB:G4zDy0CbyjVLLds or ENSB:T3QA5lZ3_a3V63N.
- H2O + Bactoprenyl diphosphate → Phosphate + 2 H+ + Undecaprenylphosphate in the cytosol. Undecaprenyl-diphosphate phosphohydrolase (EC 3.6.1.27), encoded by ENSB:YVhFVJMIY-kx1mj.